One subsystem of SRR9222356.asm1 (Gibbons-Lab/2021_microbiome_course_data), a genome-scale metabolic model of an organism or community that the file does not name: 51 reactions and 22 genes.
The model file names no subsystems; reactions are grouped by the subsystem or pathway that their identifiers have in BiGG, VMH, KEGG or MetaCyc, so a group may be only a fragment of its pathway.

1. Adenylate kinase (Inorganic triphosphate), EC 2.7.4.3
   AMP + Inorganic triphosphate <-> ADP + Diphosphate  (cytosol)
   Genes: k79_119_56

2. Adenylate kinase (Inorganic triphosphate)
   AMP + Inorganic triphosphate <-> ADP + Diphosphate  (cytosol)
   Genes: k79_119_56

3. NCAIR synthetase and NCAIR mutase
   5-amino-1-(5-phospho-D-ribosyl)imidazole + ATP + Bicarbonate -> 5-amino-1-(5-phospho-D-ribosyl)imidazole-4-carboxylate + ADP + H+ + Phosphate  (cytosol)
   Genes: k79_58_65 and k79_58_66

4. Aspartate carbamoyltransferase
   L-Aspartate + Carbamoyl phosphate -> N-Carbamoyl-L-aspartate + H+ + Phosphate  (cytosol)
   Genes: k79_26_25

5. ATP pyridoxal 5'-phosphotransferase
   ATP + Pyridoxamine -> ADP + Pyridoxamine 5'-phosphate + H+  (cytosol)
   Genes: k79_121_23

6. DTTP cytidine 5'-phosphotransferase
   Cytidine + DTTP <-> CMP + DTDP + H+  (cytosol)
   Genes: k79_63_15

7. NAD kinase dTTP
   DTTP + Nicotinamide adenine dinucleotide <-> DTDP + Nicotinamide adenine dinucleotide phosphate + H+  (cytosol)
   Genes: k79_76_69

8. CMP deaminase, EC 3.5.4.12
   CMP + H2O + H+ -> Ammonium + UMP  (cytosol)
   Genes: k79_55_7 or k79_6_8

9. CTP synthase  NH3, EC 6.3.4.2
   ATP + Ammonium + UTP -> ADP + CTP + 2 H+ + Phosphate  (cytosol)
   Genes: k79_30_1

10. Cytidine kinase (ATP)
   ATP + Cytidine -> ADP + CMP + H+  (cytosol)
   Genes: k79_63_15

11. Cytidine kinase (GTP)
   Cytidine + GTP -> CMP + GDP + H+  (cytosol)
   Genes: k79_63_15

12. Cytidylate kinase (dCMP,dGTP)
   Cytidine + DGTP <-> CMP + DGDP + H+  (cytosol)
   Genes: k79_63_15

13. DATP cytidine 5'-phosphotransferase
   Cytidine + DATP -> CMP + DADP + H+  (cytosol)
   Genes: k79_63_15

14. Deoxyadenosine kinase
   ATP + Deoxyadenosine -> ADP + DAMP + H+  (cytosol)
   Genes: k79_6_5 or k79_6_6

15. DATP uridine 5'-phosphotransferase
   DATP + Uridine -> DADP + UMP + H+  (cytosol)
   Genes: k79_63_15

16. DCTP cytidine 5'-phosphotransferase
   Cytidine + DCTP -> CMP + DCDP + H+  (cytosol)
   Genes: k79_63_15

17. ATP deoxyguanosine 5'-phosphotransferase
   ATP + Deoxyguanosine -> ADP + DGMP + H+  (cytosol)
   Genes: k79_6_5 or k79_6_6

18. DGTP uridine 5'-phosphotransferase
   DGTP + Uridine -> DGDP + UMP + H+  (cytosol)
   Genes: k79_63_15

19. Dihydoorotic acid dehydrogenase NAD
   (S)-Dihydroorotate + Nicotinamide adenine dinucleotide -> H+ + Nicotinamide adenine dinucleotide - reduced + Orotate  (cytosol)
   Genes: k79_26_29 and k79_26_30

20. Deoxyribokinase
   ATP + Deoxyribose -> 2-Deoxy-D-ribose 5-phosphate + ADP + H+  (cytosol)
   Genes: k79_86_15

21. DTTP uridine 5'-phosphotransferase
   DTTP + Uridine -> DTDP + UMP + H+  (cytosol)
   Genes: k79_63_15

22. DUTP cytidine 5'-phosphotransferase
   Cytidine + DUTP -> CMP + DUDP + H+  (cytosol)
   Genes: k79_63_15

23. DUTP uridine 5'-phosphotransferase
   DUTP + Uridine -> DUDP + UMP + H+  (cytosol)
   Genes: k79_63_15

24. Glutamyl-tRNA synthetase
   ATP + L-Glutamate + TRNA (Glu) -> AMP + L-Glutamyl-tRNA(Glu) + Diphosphate  (cytosol)
   Genes: k79_119_10

25. 5-Methylcytosine aminohydrolase, EC 3.5.4.1
   5-Methylcytosine + H2O + H+ -> Ammonium + Thymine  (cytosol)
   Genes: k79_6_8

26. Nucleoside triphosphate pyrophosphorylase (ditp)
   DITP(4-) + H2O -> DIMP C10H12N4O7P + Diphosphate + H+  (cytosol)
   Genes: k79_74_12

27. Nucleoside triphosphate pyrophosphorylase (xtp)
   H2O + XTP -> Diphosphate + Xanthosine 5'-phosphate + H+  (cytosol)
   Genes: k79_74_12

28. Nucleoside triphosphate pyrophosphorylase (dgtp)
   DGTP + H2O -> DGMP + Diphosphate + H+  (cytosol)
   Genes: k79_74_12

29. Nucleoside triphosphate pyrophosphorylase (gtp)
   GTP + H2O -> GMP + Diphosphate + H+  (cytosol)
   Genes: k79_74_12

30. Nucleoside triphosphate pyrophosphorylase (utp)
   H2O + UTP -> Diphosphate + UMP + H+  (cytosol)
   Genes: k79_74_12

31. Nucleoside triphosphate pyrophosphorylase (itp)
   H2O + ITP -> IMP + Diphosphate + H+  (cytosol)
   Genes: k79_74_12

32. Purine-nucleoside phosphorylase (Adenosine)
   Adenosine + Phosphate <-> Adenine + Alpha-D-Ribose 1-phosphate  (cytosol)
   Genes: k79_65_61

33. Purine-nucleoside phosphorylase (Deoxyadenosine)
   Deoxyadenosine + Phosphate <-> 2-Deoxy-D-ribose 1-phosphate + Adenine  (cytosol)
   Genes: k79_65_61

34. Deoxyuridine phosphorylase
   Deoxyuridine + Phosphate <-> 2-Deoxy-D-ribose 1-phosphate + Uracil  (cytosol)
   Genes: k79_65_48 or k79_65_61

35. Purine-nucleoside phosphorylase (Deoxyguanosine)
   Deoxyguanosine + Phosphate <-> 2-Deoxy-D-ribose 1-phosphate + Guanine  (cytosol)
   Genes: k79_65_61

36. Purine-nucleoside phosphorylase (Deoxyinosine)
   Deoxyinosine + Phosphate <-> 2-Deoxy-D-ribose 1-phosphate + Hypoxanthine  (cytosol)
   Genes: k79_65_61

37. Purine-nucleoside phosphorylase (Inosine)
   Inosine + Phosphate <-> Hypoxanthine + Alpha-D-Ribose 1-phosphate  (cytosol)
   Genes: k79_65_61

38. Purine-nucleoside phosphorylase (Xanthosine)
   Phosphate + Xanthosine <-> Alpha-D-Ribose 1-phosphate + Xanthine  (cytosol)
   Genes: k79_65_61

39. Pyrimidine-nucleoside phosphorylase (cytosine)
   Cytidine + Phosphate <-> Cytosine + Alpha-D-Ribose 1-phosphate  (cytosol)
   Genes: k79_65_48

40. Purine-nucleoside phosphorylase (Guanosine)
   Guanosine + Phosphate -> Guanine + Alpha-D-Ribose 1-phosphate  (cytosol)
   Genes: k79_65_61

41. Pyrimidine-nucleoside phosphorylase (uracil)
   Phosphate + Uridine -> Alpha-D-Ribose 1-phosphate + Uracil  (cytosol)
   Genes: k79_65_48

42. Thymidine kinase (ATP:thymidine)
   ATP + Thymidine -> ADP + DTMP + H+  (cytosol)
   Genes: k79_26_64

43. UTP cytidine 5'-phosphotransferase
   Cytidine + UTP -> CMP + UDP + H+  (cytosol)
   Genes: k79_63_15

44. DCTP uridine 5'-phosphotransferase
   DCTP + Uridine -> DCDP + UMP + H+  (cytosol)
   Genes: k79_63_15

45. UTP uridine 5'-phosphotransferase
   Uridine + UTP -> UDP + UMP + H+  (cytosol)
   Genes: k79_63_15

46. Uridine kinase (ATP:Uridine)
   ATP + Uridine -> ADP + UMP + H+  (cytosol)
   Genes: k79_63_15

47. Uridine kinase (GTP:Uridine)
   GTP + Uridine -> GDP + UMP + H+  (cytosol)
   Genes: k79_63_15

48. Uridine kinase (ITP:Uridine)
   ITP + Uridine -> IDP + UMP + H+  (cytosol)
   Genes: k79_63_15

49. ITP cytidine 5'-phosphotransferase
   Cytidine + ITP -> CMP + IDP + H+  (cytosol)
   Genes: k79_65_30

50. Deoxyuridine kinase (ATP:Deoxyuridine)
   ATP + Deoxyuridine -> ADP + DUMP + H+  (cytosol)
   Genes: k79_26_64

51. 5'-nucleotidase (dUMP)
   DUMP + H2O -> Deoxyuridine + Phosphate  (cytosol)
   Genes: k79_26_64 or k79_7_10

Subsystem: Nucleotide Metabolism